One subsystem of GCA_001077535.2 (dienerlab/2026_strain_course), a genome-scale metabolic model of an organism or community that the file does not name: 6 reactions and 2 genes.

1. 4-hydroxybenzaldehyde:NAD+ oxidoreductase, EC 1.2.1.28
   H2O + NAD + p-Hydroxybenzaldehyde ⇌ 2 H+ + NADH + 4-Hydroxybenzoate  (cytosol)
   Genes: CP011968_1_2153 or CP011968_1_621

2. Benzaldehyde:NAD+ oxidoreductase, EC 1.2.1.28
   H2O + NAD + Benzaldehyde ⇌ 2 H+ + NADH + Benzoate  (cytosol)
   Genes: CP011968_1_2153 or CP011968_1_621

3. p-Methylbenzaldehyde:NADP+ oxidoreductase, EC 1.2.1.7
   H2O + NADP + p-Tolualdehyde ⇌ 2 H+ + NADPH + Toluate  (cytosol)
   Genes: CP011968_1_2153

4. rxn03934, EC 1.2.1.7
   H2O + NADP + o-Tolualdehyde ⇌ 2 H+ + NADPH + o-Toluate  (cytosol)
   Genes: CP011968_1_2153

5. rxn03935, EC 1.2.1.7
   H2O + NADP + m-Tolualdehyde ⇌ 2 H+ + NADPH + m-toluate  (cytosol)
   Genes: CP011968_1_2153

6. 3-hydroxybenzaldehyde:NAD+ oxidoreductase, EC 1.2.1.28
   H2O + NAD + 3-Hydroxybenzaldehyde ⇌ 2 H+ + NADH + 3-Hydroxybenzoate  (cytosol)
   Genes: CP011968_1_2153 or CP011968_1_621

Subsystem: D-phenylglycine degradation